Pathway: Fatty acid biosynthesis - Clostridium sp. LQ25
KEGG pathway clol00061
Organism: Clostridium sp. LQ25 (Prokaryotes > Bacteria > Clostridia > Clostridium)
Derived from the reference map by orthology, which does not show that the pathway is active here.
Only part of this genome's gene assignments is listed here.
Class: Metabolism > Lipid metabolism

Fatty acid biosynthesis, elongation (module M00083, complete in this genome)
1. Acetyl-[acyl-carrier protein] + Malonyl-[acyl-carrier protein] => Acetoacetyl-[acp]. Acetyl-[acyl-carrier protein] + Malonyl-[acyl-carrier protein] <=> Acetoacetyl-[acp] + CO2 + Acyl-carrier protein (R04355, EC 2.3.1.179). Catalysed by 3-oxoacyl-[acyl-carrier-protein] synthase II: fabF (ONV75_05840).
2. Acetoacetyl-[acp] <=> (3R)-3-Hydroxybutanoyl-[acyl-carrier protein]. Reaction R04533.
3. (3R)-3-Hydroxybutanoyl-[acyl-carrier protein] <=> But-2-enoyl-[acyl-carrier protein]. (3R)-3-Hydroxybutanoyl-[acyl-carrier protein] <=> But-2-enoyl-[acyl-carrier protein] + H2O (R04428, EC 4.2.1.59). Catalysed by 3-hydroxyacyl-[acyl-carrier-protein] dehydratase: fabZ (ONV75_05850).
4. But-2-enoyl-[acyl-carrier protein] <=> Butyryl-[acp]. Butyryl-[acp] + NAD+ <=> But-2-enoyl-[acyl-carrier protein] + NADH + H+ (R04429, EC 1.3.1.9). Catalysed by enoyl-[acyl-carrier protein] reductase II: fabK (ONV75_05825).
5. Butyryl-[acp] + Malonyl-[acyl-carrier protein] => 3-Oxohexanoyl-[acp]. Butyryl-[acp] + Malonyl-[acyl-carrier protein] <=> 3-Oxohexanoyl-[acp] + CO2 + Acyl-carrier protein (R04952, EC 2.3.1.179). Catalysed by 3-oxoacyl-[acyl-carrier-protein] synthase II: fabF.
6. 3-Oxohexanoyl-[acp] <=> (3R)-3-Hydroxyhexanoyl-[acyl-carrier protein]. Reaction R04953.
7. (3R)-3-Hydroxyhexanoyl-[acyl-carrier protein] <=> trans-Hex-2-enoyl-[acp]. (3R)-3-Hydroxyhexanoyl-[acyl-carrier protein] <=> trans-Hex-2-enoyl-[acp] + H2O (R04954, EC 4.2.1.59). Catalysed by 3-hydroxyacyl-[acyl-carrier-protein] dehydratase: fabZ.
8. trans-Hex-2-enoyl-[acp] <=> Hexanoyl-[acp]. Hexanoyl-[acp] + NAD+ <=> trans-Hex-2-enoyl-[acp] + NADH + H+ (R04955, EC 1.3.1.9). Catalysed by enoyl-[acyl-carrier protein] reductase II: fabK.
9. Hexanoyl-[acp] + Malonyl-[acyl-carrier protein] => 3-Oxooctanoyl-[acp]. Hexanoyl-[acp] + Malonyl-[acyl-carrier protein] <=> 3-Oxooctanoyl-[acp] + CO2 + Acyl-carrier protein (R04957, EC 2.3.1.179). Catalysed by 3-oxoacyl-[acyl-carrier-protein] synthase II: fabF.
10. 3-Oxooctanoyl-[acp] <=> (3R)-3-Hydroxyoctanoyl-[acyl-carrier protein]. Reaction R04536.
11. (3R)-3-Hydroxyoctanoyl-[acyl-carrier protein] <=> trans-Oct-2-enoyl-[acp]. (3R)-3-Hydroxyoctanoyl-[acyl-carrier protein] <=> trans-Oct-2-enoyl-[acp] + H2O (R04537, EC 4.2.1.59). Catalysed by 3-hydroxyacyl-[acyl-carrier-protein] dehydratase: fabZ.
12. trans-Oct-2-enoyl-[acp] <=> Octanoyl-[acp]. Octanoyl-[acp] + NAD+ <=> trans-Oct-2-enoyl-[acp] + NADH + H+ (R04958, EC 1.3.1.9). Catalysed by enoyl-[acyl-carrier protein] reductase II: fabK.
13. Octanoyl-[acp] + Malonyl-[acyl-carrier protein] => 3-Oxodecanoyl-[acp]. Octanoyl-[acp] + Malonyl-[acyl-carrier protein] <=> 3-Oxodecanoyl-[acp] + CO2 + Acyl-carrier protein (R04960, EC 2.3.1.179). Catalysed by 3-oxoacyl-[acyl-carrier-protein] synthase II: fabF.
14. 3-Oxodecanoyl-[acp] <=> (3R)-3-Hydroxydecanoyl-[acyl-carrier protein]. Reaction R04534.
15. (3R)-3-Hydroxydecanoyl-[acyl-carrier protein] <=> trans-Dec-2-enoyl-[acp]. (3R)-3-Hydroxydecanoyl-[acyl-carrier protein] <=> trans-Dec-2-enoyl-[acp] + H2O (R04535, EC 4.2.1.59). Catalysed by 3-hydroxyacyl-[acyl-carrier-protein] dehydratase: fabZ.
16. trans-Dec-2-enoyl-[acp] <=> Decanoyl-[acp]. Decanoyl-[acp] + NAD+ <=> trans-Dec-2-enoyl-[acp] + NADH + H+ (R04961, EC 1.3.1.9). Catalysed by enoyl-[acyl-carrier protein] reductase II: fabK.
17. Decanoyl-[acp] + Malonyl-[acyl-carrier protein] => 3-Oxododecanoyl-[acp]. Decanoyl-[acp] + Malonyl-[acyl-carrier protein] <=> 3-Oxododecanoyl-[acp] + CO2 + Acyl-carrier protein (R04963, EC 2.3.1.179). Catalysed by 3-oxoacyl-[acyl-carrier-protein] synthase II: fabF.
18. 3-Oxododecanoyl-[acp] <=> (3R)-3-Hydroxydodecanoyl-[acyl-carrier protein]. Reaction R04964.
19. (3R)-3-Hydroxydodecanoyl-[acyl-carrier protein] <=> trans-Dodec-2-enoyl-[acp]. (3R)-3-Hydroxydodecanoyl-[acyl-carrier protein] <=> trans-Dodec-2-enoyl-[acp] + H2O (R04965, EC 4.2.1.59). Catalysed by 3-hydroxyacyl-[acyl-carrier-protein] dehydratase: fabZ.
20. trans-Dodec-2-enoyl-[acp] <=> Dodecanoyl-[acyl-carrier protein]. Dodecanoyl-[acyl-carrier protein] + NAD+ <=> trans-Dodec-2-enoyl-[acp] + NADH + H+ (R04724, EC 1.3.1.9). Catalysed by enoyl-[acyl-carrier protein] reductase II: fabK.
21. Dodecanoyl-[acyl-carrier protein] + Malonyl-[acyl-carrier protein] => 3-Oxotetradecanoyl-[acp]. Dodecanoyl-[acyl-carrier protein] + Malonyl-[acyl-carrier protein] <=> 3-Oxotetradecanoyl-[acp] + CO2 + Acyl-carrier protein (R04726, EC 2.3.1.179). Catalysed by 3-oxoacyl-[acyl-carrier-protein] synthase II: fabF.
22. 3-Oxotetradecanoyl-[acp] <=> (3R)-3-Hydroxytetradecanoyl-[acyl-carrier protein]. Reaction R04566.
23. (3R)-3-Hydroxytetradecanoyl-[acyl-carrier protein] <=> trans-Tetradec-2-enoyl-[acp]. (3R)-3-Hydroxytetradecanoyl-[acyl-carrier protein] <=> trans-Tetradec-2-enoyl-[acp] + H2O (R04568, EC 4.2.1.59). Catalysed by 3-hydroxyacyl-[acyl-carrier-protein] dehydratase: fabZ.
24. trans-Tetradec-2-enoyl-[acp] <=> Tetradecanoyl-[acp]. Tetradecanoyl-[acp] + NAD+ <=> trans-Tetradec-2-enoyl-[acp] + NADH + H+ (R04966, EC 1.3.1.9). Catalysed by enoyl-[acyl-carrier protein] reductase II: fabK.
25. Tetradecanoyl-[acp] + Malonyl-[acyl-carrier protein] => 3-Oxohexadecanoyl-[acp]. Tetradecanoyl-[acp] + Malonyl-[acyl-carrier protein] <=> 3-Oxohexadecanoyl-[acp] + CO2 + Acyl-carrier protein (R04968, EC 2.3.1.179). Catalysed by 3-oxoacyl-[acyl-carrier-protein] synthase II: fabF.
26. 3-Oxohexadecanoyl-[acp] <=> (3R)-3-Hydroxypalmitoyl-[acyl-carrier protein]. Reaction R04543.
27. (3R)-3-Hydroxypalmitoyl-[acyl-carrier protein] <=> trans-Hexadec-2-enoyl-[acp]. (3R)-3-Hydroxypalmitoyl-[acyl-carrier protein] <=> trans-Hexadec-2-enoyl-[acp] + H2O (R04544, EC 4.2.1.59). Catalysed by 3-hydroxyacyl-[acyl-carrier-protein] dehydratase: fabZ.
28. trans-Hexadec-2-enoyl-[acp] <=> Hexadecanoyl-[acp]. Hexadecanoyl-[acp] + NAD+ <=> trans-Hexadec-2-enoyl-[acp] + NADH + H+ (R04969, EC 1.3.1.9). Catalysed by enoyl-[acyl-carrier protein] reductase II: fabK.

Further reactions
* Acetyl-CoA <=> Malonyl-CoA. ATP + Acetyl-CoA + HCO3- <=> ADP + Orthophosphate + Malonyl-CoA (R00742, EC 6.4.1.2). Catalysed by acetyl-CoA carboxylase carboxyl transferase subunit beta: accD (ONV75_05860); acetyl-CoA carboxylase biotin carboxyl carrier protein: ONV75_04610.
* Malonyl-CoA => Malonyl-[acyl-carrier protein]. Malonyl-CoA + Acyl-carrier protein <=> CoA + Malonyl-[acyl-carrier protein] (R01626, EC 2.3.1.39). Catalysed by [acyl-carrier-protein] S-malonyltransferase: fabD (ONV75_05830).
* Acyl-[acyl-carrier protein] + Malonyl-[acyl-carrier protein] => 3-Oxoacyl-[acyl-carrier protein]. Acyl-[acyl-carrier protein] + Malonyl-[acyl-carrier protein] <=> 3-Oxoacyl-[acyl-carrier protein] + CO2 + Acyl-carrier protein (R02768, EC 2.3.1.179). Catalysed by 3-oxoacyl-[acyl-carrier-protein] synthase II: fabF.
* (3R)-3-Hydroxyacyl-[acyl-carrier protein] <=> trans-2,3-Dehydroacyl-[acyl-carrier protein]. (3R)-3-Hydroxyacyl-[acyl-carrier protein] <=> trans-2,3-Dehydroacyl-[acyl-carrier protein] + H2O (R10208, EC 4.2.1.59). Catalysed by 3-hydroxyacyl-[acyl-carrier-protein] dehydratase: fabZ.
* trans-2,3-Dehydroacyl-[acyl-carrier protein] <=> Acyl-[acyl-carrier protein]. Acyl-[acyl-carrier protein] + NAD+ <=> trans-2,3-Dehydroacyl-[acyl-carrier protein] + NADH + H+ (R01403, EC 1.3.1.9). Catalysed by enoyl-[acyl-carrier protein] reductase II: fabK.
* Hexadecanoyl-[acp] + Malonyl-[acyl-carrier protein] => 3-Oxostearoyl-[acp]. Hexadecanoyl-[acp] + Malonyl-[acyl-carrier protein] <=> 3-Oxostearoyl-[acp] + Acyl-carrier protein + CO2 (R07762, EC 2.3.1.179). Catalysed by 3-oxoacyl-[acyl-carrier-protein] synthase II: fabF.
* (3R)-3-Hydroxyoctadecanoyl-[acyl-carrier protein] <=> (2E)-Octadecenoyl-[acp]. (3R)-3-Hydroxyoctadecanoyl-[acyl-carrier protein] <=> (2E)-Octadecenoyl-[acp] + H2O (R07764, EC 2.3.1.-, 4.2.1.-). Catalysed by 3-hydroxyacyl-[acyl-carrier-protein] dehydratase: fabZ.
* (2E)-Octadecenoyl-[acp] <=> Octadecanoyl-[acyl-carrier protein]. (2E)-Octadecenoyl-[acp] + NADH + H+ <=> Octadecanoyl-[acyl-carrier protein] + NAD+ (R07765, EC 1.3.1.9). Catalysed by enoyl-[acyl-carrier protein] reductase II: fabK.

Modules complete in this genome
* Fatty acid biosynthesis, elongation (M00083)
